Vitamin B12 metabolism in Clostridium hathewayi DSM 13479
Subsystem of AGORA2 Clostridium hathewayi DSM 13479, a genome-scale metabolic model of Clostridium hathewayi DSM 13479, version 2.01. It holds 29 reactions and 21 genes.

- ATP + Cobinamide + proton ⇌ Adenosyl cobinamide + triphosphate(5-) in the cytosol. Cobinamide adenyltransferase (EC 2.5.1.17), encoded by g.26553.CDS.6251 or g.26553.CDS.1131.
- Adenosyl cobinamide + ATP → Adenosyl cobinamide phosphate + ADP + proton in the cytosol. Adenosyl cobinamide kinase (EC 2.7.1.156), encoded by g.26553.CDS.5782 or g.26553.CDS.3503.
- Adenosyl cobinamide phosphate + GTP + proton → Adenosine-GDP-cobinamide + Diphosphate in the cytosol. Adenosyl cobinamide phosphate guanyltransferase (EC 2.7.1.156), encoded by g.26553.CDS.5782.
- Adenosine-GDP-cobinamide + N1-(alpha-D-ribosyl)-5,6-dimethylbenzimidazole → Adenosylcobalamin + GMP + proton in the cytosol. Adenosylcobalamin 5-phosphate synthase (EC 3.1.3.73), encoded by g.26553.CDS.6134.
- Adenosyl cobinamide + GTP → Adenosyl cobinamide phosphate + GDP + proton in the cytosol. Adenosyl cobinamide kinase (GTP) (EC 2.7.1.156), encoded by g.26553.CDS.5782 or g.26553.CDS.3503.
- cobalt-precorrin 8 ⇌ Cobyrinate in the cytosol. precorrin-8X methylmutase (EC 5.4.1.2), encoded by g.26553.CDS.5503 or g.26553.CDS.5858.
- 2 ATP + Cobyrinate + 2 L-glutamine + Water → 2 ADP + Cob(II)yrinate a,c diamide + 2 L-glutamate + proton + Diphosphate in the cytosol. Cob(II)yrinate a,c-diamide synthase (glutamine-hydrolysing) (EC 6.3.1.-), encoded by g.26553.CDS.5601.
- ATP + Cob(I)yrinate a,c diamide + proton → Adenosyl cobyrinate diamide + triphosphate(5-) in the cytosol. cob(I)yrinic acid a,c-diamide adenosyltransferase (EC 2.5.1.17), encoded by g.26553.CDS.1131 or g.26553.CDS.6251.
- Adenosyl cobyrinate diamide + 4 ATP + 4 L-glutamine + 4 Water → adenosyl-cobyric acid + 4 ADP + 4 L-glutamate + 4 proton + 4 hydrogenphosphate in the cytosol. adenosylcobyric acid synthase (glutamine-hydrolysing) (EC 6.3.5.10), encoded by g.26553.CDS.5273.
- adenosyl-cobyric acid + 1-Aminopropan-2-ol + ATP → Adenosyl cobinamide + ADP + proton + hydrogenphosphate in the cytosol. adenosylcobinamide-phosphate synthase (EC 6.3.1.10), encoded by g.26553.CDS.5408.
- adenosyl-cobyric acid + D-1-Aminopropan-2-ol O-phosphate + ATP → Adenosyl cobinamide phosphate + ADP + proton + hydrogenphosphate in the cytosol. adenosylcobinamide-phosphate synthase (EC 6.3.1.10), encoded by g.26553.CDS.5408.
- proton + Nicotinamide adenine dinucleotide phosphate - reduced + Precorrin 6A → Nicotinamide adenine dinucleotide phosphate + Precorrin 6B in the cytosol. precorrin-6A reductase (EC 1.3.1.54), encoded by g.26553.CDS.5575.
- proton + Precorrin 8 → Hydrogenobyrinate in the cytosol. precorrin-8X methylmutase (EC 5.4.1.2), encoded by g.26553.CDS.5503 or g.26553.CDS.5858.
- 2 ATP + 2 L-glutamine + Water + Hydrogenobyrinate → 2 ADP + 2 L-glutamate + proton + Hydrogenobyrinate a,c diamide + Diphosphate in the cytosol. Hydrogenobyrinate  <=> Hydrogenobyrinate a,c diamide (EC 6.3.5.9, 6.3.5.11), encoded by g.26553.CDS.5601.
- N1-(5-Phospho-alpha-D-ribosyl)-5,6-dimethylbenzimidazole + Water → hydrogenphosphate + N1-(alpha-D-ribosyl)-5,6-dimethylbenzimidazole in the cytosol. alpha-ribazole 5-phosphate phosphatase (EC 3.1.3.-), encoded by g.26553.CDS.5848.
- Co2+ + sirohydrochlorin → cobalt-precorrin 2 + proton in the cytosol. sirohydrochlorin cobaltochelatase, irreversible (EC 4.99.1.3), encoded by g.26553.CDS.3399.
- S-Adenosyl-L-methionine + cobalt-precorrin 2 → S-Adenosyl-L-homocysteine + cobalt-precorrin 3 + proton in the cytosol. precorrin-2 C20-methyltransferase (EC 2.1.1.130), encoded by g.26553.CDS.5121.
- S-Adenosyl-L-methionine + Precorrin 1 ⇌ S-Adenosyl-L-homocysteine + dihydrosirohydrochlorin in the cytosol. S adenosyl L methionine precorrin 1 C methyltransferase, encoded by g.26553.CDS.2580 or g.26553.CDS.2233.
- S-Adenosyl-L-methionine + Uroporphyrinogen III ⇌ S-Adenosyl-L-homocysteine + proton + Precorrin 1 in the cytosol. S adenosyl L methionine uroporphyrinogen III C methyltransferase, encoded by g.26553.CDS.2233 or g.26553.CDS.2580.
- S-Adenosyl-L-methionine + dihydrosirohydrochlorin → S-Adenosyl-L-homocysteine + proton + Precorrin 3 A in the cytosol. precorrin-2 C20-methyltransferase (EC 2.1.1.130), encoded by g.26553.CDS.5121.
- proton + 0.5 O2 + Precorrin 3 A → Precorrin 3B in the cytosol. Cobalamin biosynthesis protein CobG (EC 1.14.13.83), encoded by g.26553.CDS.4159.
- S-Adenosyl-L-methionine + Precorrin 3B → S-Adenosyl-L-homocysteine + 3 proton + Precorrin 4 in the cytosol. precorrin-3B C17-methyltransferase (EC 2.1.1.131), encoded by g.26553.CDS.5433.
- S-Adenosyl-L-methionine + Precorrin 4 → S-Adenosyl-L-homocysteine + proton + Precorrin 5 in the cytosol. precorrin-4 C11-methyltransferase (EC 2.1.1.133), encoded by g.26553.CDS.5159.
- S-Adenosyl-L-methionine + cobalt-precorrin 3 → S-Adenosyl-L-homocysteine + cobalt-precorrin 4 in the cytosol. precorrin-3B C17-methyltransferase (EC 2.1.1.131), encoded by g.26553.CDS.5433.
- S-Adenosyl-L-methionine + cobalt-precorrin 4 → S-Adenosyl-L-homocysteine + cobalt-precorrin 5 + proton in the cytosol. precorrin-4 C11-methyltransferase (EC 2.1.1.133), encoded by g.26553.CDS.5159.
- cobalt-precorrin 5 + Water → Acetaldehyde + Cobalt-precorrin-5b + proton in the cytosol. Precorrin-5 C1-methyltransferase, step 1, encoded by g.26553.CDS.5276.
- S-Adenosyl-L-methionine + Cobalt-precorrin-5b → S-Adenosyl-L-homocysteine + cobalt-precorrin 6 in the cytosol. Precorrin-5 C1-methyltransferase, step 2, encoded by g.26553.CDS.5002.
- cobalt-precorrin 6 + proton + Nicotinamide adenine dinucleotide phosphate - reduced → cobalt-dihydro-precorrin 6 + Nicotinamide adenine dinucleotide phosphate in the cytosol. precorrin-6A reductase (EC 1.3.1.54), encoded by g.26553.CDS.5575.
- Fe2+ + sirohydrochlorin → 3 proton + Siroheme in the cytosol. sirohydrochlorin ferrochelatase (EC 2.1.1.107, 1.3.1.76, 4.99.1.4), encoded by g.26553.CDS.2233.

Genes: g.26553.CDS.5782, g.26553.CDS.5408, g.26553.CDS.5273, g.26553.CDS.3503, g.26553.CDS.6134, g.26553.CDS.6251, g.26553.CDS.1131, g.26553.CDS.5121, g.26553.CDS.5433, g.26553.CDS.5159, g.26553.CDS.5276, g.26553.CDS.5002, g.26553.CDS.5575, g.26553.CDS.5503, g.26553.CDS.5858, g.26553.CDS.5601, g.26553.CDS.2580, g.26553.CDS.2233, g.26553.CDS.4159, g.26553.CDS.5848, g.26553.CDS.3399